964.22 (emmamglass/ProbioticsAndWomensHealth): Galactose metabolism
Organism: Herbaspirillum seropedicae
7 reactions and 14 genes.
The model file names no subsystems; reactions are grouped by the subsystem or pathway that their identifiers have in BiGG, VMH, KEGG or MetaCyc, so a group may be only a fragment of its pathway.
The model names genes by KEGG entries, such as dfd:Desfe_1210. These are probably homologs, not this organism's own genes.

1. 4-epimerase, EC 5.1.3.2
   UDP-glucose ⇌ UDP-galactose  (cytosol)
   Genes: dfd:Desfe_1210 or avr:B565_2777 or ssyi:EKG83_33870 or dvu:DVU2996 or hse:Hsero_2010 or hla:Hlac_3491 or src:M271_02920 or hse:Hsero_4409

2. D-Galactonate hydro-lyase, EC 4.2.1.6
   D-Galactonate → 2-Dehydro-3-deoxy-D-galactonate + H2O  (cytosol)
   Genes: hse:Hsero_1029

3. ATP:2-dehydro-3-deoxy-galactonokinase, EC 2.7.1.178, 2.7.1.58
   ATP + 2-Dehydro-3-deoxy-D-galactonate ⇌ ADP + H+ + 2-Dehydro-3-deoxy-D-galactonate 6-phosphate  (cytosol)
   Genes: hse:Hsero_1031

4. 2-Dehydro-3-Deoxy-D-Galactonate-6-Phosphate D-Glyceraldehyde-3-Phosphate-Lyase (Pyruvate-Forming), EC 4.1.2.21, 4.1.2.55
   2-Dehydro-3-deoxy-D-galactonate 6-phosphate ⇌ Pyruvate + Glyceraldehyde3-phosphate  (cytosol)
   Genes: hse:Hsero_1030

5. D-Galactose:NADP+ 1-oxidoreductase, EC 1.1.1.120
   alpha-D-Galactose + NADP ⇌ D-Galactono-1,4-lactone + NADPH + H+  (cytosol)
   Genes: hse:Hsero_2708

6. D-Galactose:NAD+ 1-oxidoreductase, EC 1.1.1.48
   NAD + alpha-D-Galactose ⇌ NADH + H+ + D-Galactono-1,4-lactone  (cytosol)
   Genes: hse:Hsero_2708

7. Sucrose Alpha-Glucohydrolase, EC 3.2.1.10, 3.2.1.20, 3.2.1.26
   Sucrose + H2O ⇌ D-Fructose + ALPHA-D-GLUCOSE  (cytosol)
   Genes: hse:Hsero_4108 or dco:SAMEA4475696_1400

Genes: dfd:Desfe_1210, avr:B565_2777, ssyi:EKG83_33870, dvu:DVU2996, hse:Hsero_2010, hla:Hlac_3491, src:M271_02920, hse:Hsero_4409, hse:Hsero_1029, hse:Hsero_1030, hse:Hsero_2708, hse:Hsero_4108, dco:SAMEA4475696_1400, hse:Hsero_1031